One subsystem of DF (cumbof/muODE), a genome-scale metabolic model of an organism or community that the file does not name: 23 reactions and 7 genes.

1. Ethanol:NAD+ oxidoreductase, EC 1.1.1.1
   NAD + Ethanol <-> H+ + NADH + Acetaldehyde  (cytosol)
   Genes: CP102279_1_1217 or CP102279_1_1514 or CP102279_1_366

2. acetaldehyde:NAD+ oxidoreductase (CoA-acetylating), EC 1.2.1.10
   NAD + CoA + Acetaldehyde <-> H+ + NADH + Acetyl-CoA  (cytosol)
   Genes: CP102279_1_366

3. pyruvate ferredoxin oxidoreductase, EC 1.2.7.1
   H+ + CO2 + Acetyl-CoA + 2 Reducedferredoxin <-> Pyruvate + CoA + 2 Oxidizedferredoxin  (cytosol)
   Genes: CP102279_1_759 and CP102279_1_760

4. PDH2, EC 1.2.7.1
   2 H+ + Pyruvate + FMN + CoA -> CO2 + Acetyl-CoA + FMNH2  (cytosol)
   Genes: CP102279_1_759 and CP102279_1_760

5. 2-oxobutanoate:ferredoxin 2-oxidoreductase (CoA-propionylating), EC 1.2.7.1
   CoA + 2-Oxobutyrate + 2 Oxidizedferredoxin -> H+ + CO2 + Propionyl-CoA + 2 Reducedferredoxin  (cytosol)
   Genes: CP102279_1_759 and CP102279_1_760

6. Glycerol:NAD+ oxidoreductase, EC 1.1.1.1
   NAD + Glycerol <-> H+ + NADH + D-Glyceraldehyde  (cytosol)
   Genes: CP102279_1_1217 or CP102279_1_1285 or CP102279_1_1514 or CP102279_1_366 or CP102279_1_879

7. butanal:NAD+ oxidoreductase (CoA-acylating), EC 1.2.1.57
   NAD + CoA + Butanal <-> H+ + NADH + Butyryl-CoA  (cytosol)
   Genes: CP102279_1_366

8. Retinol:NAD+ oxidoreductase, EC 1.1.1.1
   NAD + Retinol <-> H+ + NADH + Retinal  (cytosol)
   Genes: CP102279_1_1217 or CP102279_1_1514 or CP102279_1_366

9. (R)-Mevalonate:NAD+ oxidoreductase, EC 1.1.1.1
   NADH + Mevaldate -> NAD + Mevalonic acid  (cytosol)
   Genes: CP102279_1_1217 or CP102279_1_1514 or CP102279_1_366

10. Propane-1,3-diol:NAD+ 1-oxidoreductase, EC 1.1.1.1
   H+ + NADH + Propanal <-> NAD + Optal  (cytosol)
   Genes: CP102279_1_1217 or CP102279_1_1514 or CP102279_1_366

11. Phenylethylalcohol:NAD+ oxidoreductase, EC 1.1.1.1
   NAD + 2-phenylethanol <-> H+ + NADH + alpha-Tolualdehyde  (cytosol)
   Genes: CP102279_1_1217 or CP102279_1_1514 or CP102279_1_366

12. 4-Hydroxyphenylethanol:NAD+ oxidoreductase, EC 1.1.1.1
   NAD + Tyrosol <-> H+ + NADH + 4-Hydroxyphenylacetaldehyde  (cytosol)
   Genes: CP102279_1_1217 or CP102279_1_1514 or CP102279_1_366

13. rxn03282, EC 1.1.1.1
   NAD + 5beta-Cholestane-3alpha,7alpha,26-triol <-> H+ + NADH + 3alpha,7alpha-Dihydroxy-5beta-cholestan-26-al  (cytosol)
   Genes: CP102279_1_1217 or CP102279_1_1514 or CP102279_1_366

14. 3,4-Dihydroxyphenylethyleneglycol:NAD+ oxidoreductase, EC 1.1.1.1
   NAD + 3,4-Dihydroxyphenylethyleneglycol <-> H+ + NADH + 3,4-Dihydroxymandelaldehyde  (cytosol)
   Genes: CP102279_1_1217 or CP102279_1_1514 or CP102279_1_366

15. 3-Methylbutanol:NAD(P) oxidoreductase, EC 1.1.1.1
   NAD + Isoamyl alcohol <-> H+ + NADH + 3-Methylbutanal  (cytosol)
   Genes: CP102279_1_1217 or CP102279_1_1514 or CP102279_1_366

16. 1-hydroxymethylnaphthalene:NAD+ oxidoreductase, EC 1.1.1.1
   NAD + 1-Naphthalenemethanol <-> H+ + NADH + 1-Naphthaldehyde  (cytosol)
   Genes: CP102279_1_1217 or CP102279_1_1514 or CP102279_1_366

17. (2-naphthyl)methanol:NAD+ oxidoreductase, EC 1.1.1.1
   NAD + (2-Naphthyl)methanol <-> H+ + NADH + 2-Naphthaldehyde  (cytosol)
   Genes: CP102279_1_1217 or CP102279_1_1514 or CP102279_1_366

18. Trichloroethanol:NAD+ oxidoreductase, EC 1.1.1.1
   H+ + NADH + Chloral hydrate -> H2O + NAD + Trichloroethanol  (cytosol)
   Genes: CP102279_1_1217 or CP102279_1_1514 or CP102279_1_366

19. alcophosphamide:NAD+ oxidoreductase, EC 1.1.1.1
   H+ + NADH + Aldophosphamide <-> NAD + Alcophosphamide  (cytosol)
   Genes: CP102279_1_1217 or CP102279_1_1514 or CP102279_1_366

20. 2-phenyl-1,3-propanediol monocarbamate:NAD+ oxidoreductase, EC 1.1.1.1
   NAD + 2-Phenyl-1,3-propanediol monocarbamate <-> H+ + NADH + 3-Carbamoyl-2-phenylpropionaldehyde  (cytosol)
   Genes: CP102279_1_1217 or CP102279_1_1514 or CP102279_1_366

21. 4-hydroxy-5-phenyltetrahydro-1,3-oxazin-2-one:NAD+ oxidoreductase, EC 1.1.1.1
   NAD + 4-Hydroxy-5-phenyltetrahydro-1,3-oxazin-2-one <-> H+ + NADH + 5-Phenyl-1,3-oxazinane-2,4-dione  (cytosol)
   Genes: CP102279_1_1217 or CP102279_1_1514 or CP102279_1_366

22. trans-3-Chloro-2-propene-1-ol:NAD+ oxidoreductase, EC 1.1.1.1
   NAD + trans-3-Chloro-2-propene-1-ol <-> H+ + NADH + 3-Chloroallyl aldehyde  (cytosol)
   Genes: CP102279_1_1217 or CP102279_1_1514 or CP102279_1_366

23. cis-3-Chloro-2-propene-1-ol:NAD+ oxidoreductase, EC 1.1.1.1
   NAD + cis-3-Chloro-2-propene-1-ol <-> H+ + NADH + cis-3-Chloroallyl aldehyde  (cytosol)
   Genes: CP102279_1_1217 or CP102279_1_1514 or CP102279_1_366

Subsystem: pyruvate fermentation to ethanol III